Glutathione metabolism in Latilactobacillus curvatus
Subsystem of Latilactobacillus_curvatus_ELA204033_testmultiplegenomes (TheMEMOLab/SalmonMicrobialGenomeAtlas_SMGA), a genome-scale metabolic model of Latilactobacillus curvatus. It holds 3 reactions and 4 genes.

reaction | equation | compartment | EC | gene rule | PMID
AMPTASECG: Alanyl Aminopeptidase (Cys-Gly) | L-cysteinylglycine + H2O → L-cysteine + Glycine | cytosol | 3.4.11.1, 3.4.11.2, 3.4.11.23 | Latilactobacillus_curvatus_ELA204033__testmultiplegenomes.RAST.CDS.1576 | -
GLUCYS: Gamma-Glutamylcysteine Synthetase | ATP + L-cysteine + L-glutamate → ADP + gamma-L-Glutamyl-L-cysteine + H+ + phosphate | cytosol | 6.3.2.2 | (Latilactobacillus_curvatus_ELA204033__testmultiplegenomes.RAST.CDS.1870 or Latilactobacillus_curvatus_ELA204033__testmultiplegenomes.RAST.CDS.492) or Latilactobacillus_curvatus_ELA204033__testmultiplegenomes.RAST.CDS.1869 | -
GTHS: Glutathione Synthetase | ATP + gamma-L-Glutamyl-L-cysteine + Glycine → ADP + Reduced glutathione + H+ + phosphate | cytosol | 6.3.2.3 | Latilactobacillus_curvatus_ELA204033__testmultiplegenomes.RAST.CDS.1870 or Latilactobacillus_curvatus_ELA204033__testmultiplegenomes.RAST.CDS.492 | -